One subsystem of AGORA 1.03 Clostridium botulinum E1 str. 'BoNT E Beluga', a genome-scale metabolic model of Clostridium botulinum E1 str. 'BoNT E Beluga': 61 reactions and 30 genes.

1. R07384
   CMP + 2 H+ + Plasmenylethanolamine ⇌ 1-Alkenyl-2-acylglycerol + CDP-ethanolamine(1-)  (cytosol)
   Genes: g.2143.peg.530

2. CDP-glycerol polyglycerophosphate glycerophosphotransferase
   N-Acetyl-beta-D-mannosaminyl-1,4-N-acetyl-D- glucosaminyldiphosphoundecaprenol + 45 CDPglycerol ⇌ 45 CMP + 45 H+ + Prenol-45n teichoic acid  (cytosol)
   Genes: g.2143.peg.1613

3. D-alanine-polyphosphoribitol ligase
   45 D-alanine + 45 ATP + Prenol-45n teichoic acid → 45 AMP + 45 H2O + 45 Diphosphate + Prenol-45n teichoic acid-alanine substituted  (cytosol)
   Genes: (g.2143.peg.2614) and (g.2143.peg.2602) and (g.2143.peg.2722) and (g.2143.peg.2741)

4. Teichoic acid D-alanine substituted export
   Peptidoglycan polymer (n-1 subunits) + Prenol-45n teichoic acid-alanine substituted ⇌ glycerol teichoic acid (n=45), linked, D-ala substituted + Undecaprenyl phosphate  (cytosol)
   Genes: g.2143.peg.1123

5. UDP-N-acetylglucosamine:undecaprenylphosphate N-acetylglucosamine -1-phosphate transferase
   UDP-N-acetyl-alpha-D-glucosamine(2-) + Undecaprenyl phosphate → UMP + Undecaprenyl diphospho N-acetyl-glucosamine  (cytosol)
   Genes: g.2143.peg.3564

6. Minor teichoic acid synthesis (n=30)
   H2O + 30 UDP-N-acetyl-D-galactosamine(2-) + 30 UDPglucose ⇌ minor teichoic acid (acetylgalactosamine glucose phosphate, n=30) + 30 UDP + 30 UMP  (cytosol)
   Genes: unknown gene

7. teichuronic acid n=45 unlinked GalNAc-GlcA repeated
   45 UDP-N-acetyl-D-galactosamine(2-) + 45 UDP-D-glucuronate ⇌ 45 H+ + teichuronic acid (GlcA + GalNac, 45 repeating unit) + 45 UDP + 45 UMP  (cytosol)
   Genes: (g.2143.peg.516) and (g.2143.peg.2790)

8. phospho-N-acetylmuramoyl-pentapeptide-transferase (gamma-glutamate), EC 2.7.8.13
   UDP-N-acetylmuramoyl-L-alanyl-gamma-D-glutamyl-L-lysyl-D-alanyl-D-alanine + Undecaprenyl phosphate → Undecaprenyl-diphospho-N-acetylmuramoyl-L-alanyl-gamma-D-glutamyl-L-lysyl-D-alanyl-D-alanine + UMP  (cytosol)
   Genes: g.2143.peg.530

9. UDP-N-acetylglucosamine-N-acetylmuramyl-(pentapeptide)pyrophosphoryl-undecaprenol N-acetylglucosamine transferase, EC 2.4.1.227
   Undecaprenyl-diphospho-N-acetylmuramoyl-L-alanyl-gamma-D-glutamyl-L-lysyl-D-alanyl-D-alanine + UDP-N-acetyl-alpha-D-glucosamine(2-) → H+ + Undecaprenyl-diphospho-N-acetylmuramoyl-(N-acetylglucosamine)-L-alanyl-gamma-D-glutamyl-L-lysyl-D-alanyl-D-alanine + UDP  (cytosol)
   Genes: g.2143.peg.2412

10. glutamine synthetase (uaaGgla), EC 6.3.1.2, 6.3.5.-
   ATP + Ammonium + Undecaprenyl-diphospho-N-acetylmuramoyl-(N-acetylglucosamine)-L-alanyl-gamma-D-glutamyl-L-lysyl-D-alanyl-D-alanine → ADP + H+ + phosphate + Undecaprenyl-diphospho-N-acetylmuramoyl-(N-acetylglucosamine)-L-alanyl-D-isoglutaminyl-L-lysyl-D-alanyl-D-alanine  (cytosol)
   Genes: g.2143.peg.1957

11. phospho-N-acetylmuramoyl-pentapeptide-transferase (meso-2,6-diaminopimelate), EC 2.7.8.13
   Undecaprenyl phosphate + UDP-N-acetylmuramoyl-L-alanyl-D-glutamyl-meso-2,6-diaminopimeloyl-D-alanyl-D-alanine → Undecaprenyl-diphospho-N-acetylmuramoyl-L-alanyl-D-glutamyl-meso-2,6-diaminopimeloyl-D-alanyl-D-alanine + UMP  (cytosol)
   Genes: g.2143.peg.530

12. UDP-N-acetylglucosamine-N-acetylmuramyl-(pentapeptide)pyrophosphoryl-undecaprenol N-acetylglucosamine transferase, EC 2.4.1.227
   UDP-N-acetyl-alpha-D-glucosamine(2-) + Undecaprenyl-diphospho-N-acetylmuramoyl-L-alanyl-D-glutamyl-meso-2,6-diaminopimeloyl-D-alanyl-D-alanine → H+ + Undecaprenyl-diphospho-N-acetylmuramoyl-(N-acetylglucosamine)-L-ala-D-glu-meso-2,6-diaminopimeloyl-D-ala-D-ala + UDP  (cytosol)
   Genes: g.2143.peg.2412

13. glutamine synthetase (uaagmda), EC 6.3.1.2
   ATP + Ammonium + Undecaprenyl-diphospho-N-acetylmuramoyl-(N-acetylglucosamine)-L-ala-D-glu-meso-2,6-diaminopimeloyl-D-ala-D-ala → ADP + H+ + phosphate + Undecaprenyl-diphospho-N-acetylmuramoyl-(N-acetylglucosamine)-L-alanyl-D-glutaminyl-meso-2,6-diaminopimeloyl-D-alanyl-D-alanine  (cytosol)
   Genes: g.2143.peg.1957

14. Peptidoglycan subunit synthesis
   Peptidoglycan polymer (n-1 subunits) + H+ + Undecaprenyl-diphospho-N-acetylmuramoyl-(N-acetylglucosamine)-L-ala-D-glu-meso-2,6-diaminopimeloyl-D-ala-D-ala → Peptidoglycan polymer (n subunits) + CO2 + Undecaprenyl diphosphate  (cytosol)
   Genes: g.2143.peg.1184

15. undecaprenyl-diphosphatase
   H2O + Undecaprenyl diphosphate → H+ + phosphate + Undecaprenyl phosphate  (cytosol)
   Genes: g.2143.peg.97

16. Teichoic acid glucose substituted export
   Peptidoglycan polymer (n-1 subunits) + Prenol-45n teichoic acid-glucose substituted ⇌ glycerol teichoic acid (n=45), linked, glucose substituted + Undecaprenyl phosphate  (cytosol)
   Genes: g.2143.peg.1123

17. Teichoic acid unsubstituted export
   Peptidoglycan polymer (n-1 subunits) + Prenol-45n teichoic acid ⇌ glycerol teichoic acid (n=45), linked, unsubstituted + Undecaprenyl phosphate  (cytosol)
   Genes: g.2143.peg.1123

18. Polyglycerol-phosphate alpha-glucosyltransferase
   Prenol-45n teichoic acid + 45 UDPglucose ⇌ 45 H+ + Prenol-45n teichoic acid-glucose substituted + 45 UDP  (cytosol)
   Genes: unknown gene

19. Ethanolamine ammonia-lyase, EC 4.3.1.7
   Ethanolamine → acetaldehyde + Ammonium  (cytosol)
   Genes: g.2143.peg.1952

20. Ethanolamine phosphorylase
   Ethanolamine + phosphate → (2-Aminoethyl)phosphonate + Hydrogen peroxide  (cytosol)
   Genes: g.2143.peg.3263

21. glucosamine-1-phosphate N-acetyltransferase, EC 2.3.1.157, 2.3.1.4
   Acetyl-CoA + D-Glucosamine 1-phosphate → N-Acetyl-D-glucosamine 1-phosphate + CoA + H+  (cytosol)
   Genes: 536233.3.peg.3502

22. glutamine synthetase (uaaAgld), EC 6.3.1.2
   ATP + Ammonium + Undecaprenyl-diphospho-N-acetylmuramoyl-(N-acetylglucosamine)-L-alanyl-D-glutamyl-L-lysyl-D-alanyl-D-alanine → ADP + H+ + phosphate + Undecaprenyl-diphospho-N-acetylmuramoyl-(N-acetylglucosamine)-L-alanyl-D-glutaminyl-L-lysyl-D-alanyl-D-alanine  (cytosol)
   Genes: g.2143.peg.1957

23. Hexadecanoyl(palmitoyl)-glycerol-3-phosphate O-acyltransferase
   Glycerol 3-phosphate + fa6coa,Iso-C16:0 CoA Isohexadecanoyl-CoA ⇌ 1-hexadecanoyl-sn-glycerol 3-phosphate + CoA  (cytosol)
   Genes: g.2143.peg.1226

24. isoheptadecanoyl-UDP-glucosyltransferase (monoglucosyl)
   1,2-Diisoheptadecanoyl-sn-glycerol + UDPglucose ⇌ H+ + Monoglucosyl-1,2 diisoheptadecanoylglycerol + UDP  (cytosol)
   Genes: unknown gene

25. isoheptadecanoyl-UDP-glucosyltransferase (diglucosyl)
   Monoglucosyl-1,2 diisoheptadecanoylglycerol + UDPglucose ⇌ Diglucosyl-1,2 diisoheptadecanoylglycerol + H+ + UDP  (cytosol)
   Genes: unknown gene

26. isoheptadecanoyl-lipoteichoic acid synthesis (n=24), linked, unsubstituted
   24 CDPglycerol + Diglucosyl-1,2 diisoheptadecanoylglycerol ⇌ 24 CMP + 24 H+ + Isoheptadecanoyllipoteichoic acid (n=24), linked, unsubstituted  (cytosol)
   Genes: unknown gene

27. Isoheptadecanoyl-lipoteichoic acid synthesis n=24 linked glucose substituted
   Isoheptadecanoyllipoteichoic acid (n=24), linked, unsubstituted + 24 UDPglucose ⇌ 24 H+ + Isoheptadecanoyllipoteichoic acid (n=24), linked, glucose substituted + 24 UDP  (cytosol)
   Genes: unknown gene

28. Isoheptadecanoyl-lipoteichoic acid synthesis n=24 unlinked D-alanine substituted
   24 D-alanine + 24 ATP + Isoheptadecanoyllipoteichoic acid (n=24), linked, unsubstituted → 24 AMP + 24 H2O + Isoheptadecanoyllipoteichoic acid (n=24), linked, D-alanine substituted + 24 Diphosphate  (cytosol)
   Genes: g.2143.peg.2602

29. isoheptadecanoyl-lipoteichoic acid synthesis (n=24), linked, N-acetylglucosamine substituted
   Isoheptadecanoyllipoteichoic acid (n=24), linked, unsubstituted + 24 UDP-N-acetyl-alpha-D-glucosamine(2-) ⇌ 24 H+ + Isoheptadecanoyllipoteichoic acid (n=24), linked, N-acetyl-D-glucosamine + 24 UDP  (cytosol)
   Genes: g.2143.peg.3564

30. phosphoglucosamine mutase, EC 5.4.2.10
   D-Glucosamine 1-phosphate ⇌ D-Glucosamine 6-phosphate  (cytosol)
   Genes: 536233.3.peg.1206 or 536233.3.peg.3364

31. Stearoyl-glycerol-3-phosphate O-acyltransferase
   Glycerol 3-phosphate + Stearoyl-CoA (n-C18:0CoA) → 1-octadecanoyl-sn-glycerol 3-phosphate + CoA  (cytosol)
   Genes: g.2143.peg.1226

32. Stearoyl-UDP-glucosyltransferase monoglucosyl
   1,2-Diacyl-sn-glycerol (dioctadecanoyl, n-C18:0) + UDPglucose → H+ + Monoglucosyl-1,2 distearoylglycerol + UDP  (cytosol)
   Genes: unknown gene

33. Stearoyl-UDP-glucosyltransferase diglucosyl
   Monoglucosyl-1,2 distearoylglycerol + UDPglucose → Diglucosyl-1,2 distearoylglycerol + H+ + UDP  (cytosol)
   Genes: unknown gene

34. stearoyl-lipoteichoic acid synthesis (n=24), linked, unsubstituted
   24 CDPglycerol + Diglucosyl-1,2 distearoylglycerol ⇌ 24 CMP + 24 H+ + Stearoyllipoteichoic acid (n=24), linked, unsubstituted  (cytosol)
   Genes: unknown gene

35. Stearoyl-lipoteichoic acsd synthesis n=24 linked glucose substituted
   Stearoyllipoteichoic acid (n=24), linked, unsubstituted + 24 UDPglucose ⇌ 24 H+ + Stearoyllipoteichoic acid (n=24), linked, glucose substituted + 24 UDP  (cytosol)
   Genes: unknown gene

36. Stearoyl-lipoteichoic acid synthesis n=24 unlinked D-alanine substituted
   24 D-alanine + 24 ATP + Stearoyllipoteichoic acid (n=24), linked, unsubstituted → 24 AMP + 24 H2O + 24 Diphosphate + Stearoyllipoteichoic acid (n=24), linked, D-alanine substituted  (cytosol)
   Genes: g.2143.peg.2602

37. stearoyl-lipoteichoic acid synthesis (n=24), linked, N-acetylglucosamine substituted
   Stearoyllipoteichoic acid (n=24), linked, unsubstituted + 24 UDP-N-acetyl-alpha-D-glucosamine(2-) ⇌ 24 H+ + Stearoyllipoteichoic acid (n=24), linked, N-acetyl-D-glucosamine + 24 UDP  (cytosol)
   Genes: g.2143.peg.3564

38. Tetradecanoyl-CoA(myristoyl)-glycerol-3-phosphate O-acyltransferase
   Glycerol 3-phosphate + Tetradecanoyl-CoA (n-C14:0CoA) ⇌ 1-tetradecanoyl-sn-glycerol 3-phosphate + CoA  (cytosol)
   Genes: g.2143.peg.1226

39. DTDP-4-Dehydrorhamnose 3, 5-Epimerase, EC 5.1.3.13
   dTDP-4-dehydro-6-deoxy-alpha-D-glucose(2-) → dTDP-4-dehydro-6-deoxy-L-mannose(2-)  (cytosol)
   Genes: g.2143.peg.3383 or g.2143.peg.1470 or g.2143.peg.3049

40. anteisoheptadecanoyl-lipoteichoic acid synthesis (n=24), linked, unsubstituted
   24 CDPglycerol + Diglucosyl-1,2 dianteisoheptadecanoylglycerol ⇌ Anteisoheptadecanoyllipoteichoic acid (n=24), linked, unsubstituted + 24 CMP + 24 H+  (cytosol)
   Genes: unknown gene

41. Anteisoheptadecanoyl-lipoteichoic acid synthesis n=24 linked glucose substituted
   Anteisoheptadecanoyllipoteichoic acid (n=24), linked, unsubstituted + 24 UDPglucose ⇌ Anteisoheptadecanoyllipoteichoic acid (n=24), linked, glucose substituted + 24 H+ + 24 UDP  (cytosol)
   Genes: unknown gene

42. Anteisoheptadecanoyl-lipoteichoic acid synthesis n=24 unlinked D-alanine substituted
   Anteisoheptadecanoyllipoteichoic acid (n=24), linked, unsubstituted + 24 D-alanine + 24 ATP → Anteisoheptadecanoyllipoteichoic acid (n=24), linked, D-alanine substituted + 24 AMP + 24 H2O + 24 Diphosphate  (cytosol)
   Genes: g.2143.peg.2602

43. anteisoheptadecanoyl-lipoteichoic acid synthesis (n=24), linked, N-acetylglucosamine substituted
   Anteisoheptadecanoyllipoteichoic acid (n=24), linked, unsubstituted + 24 UDP-N-acetyl-alpha-D-glucosamine(2-) ⇌ Anteisoheptadecanoyllipoteichoic acid (n=24), linked, N-acetyl-D-glucosamine + 24 H+ + 24 UDP  (cytosol)
   Genes: g.2143.peg.3564

44. Myristoyl-lipoteichoic acid synthesis n=24 unlinked D-alanine substituted
   24 D-alanine + 24 ATP + Myristoyllipoteichoic acid (n=24), linked, unsubstituted → 24 AMP + 24 H2O + Myristoyllipoteichoic acid (n=24), linked, D-alanine substituted + 24 Diphosphate  (cytosol)
   Genes: g.2143.peg.2602

45. Palmitoyl-lipoteichoic acid synthesis n=24 unlinked D-alanine substituted
   24 D-alanine + 24 ATP + Palmitoyllipoteichoic acid (n=24), linked, unsubstituted → 24 AMP + 24 H2O + Palmitoyllipoteichoic acid (n=24), linked, D-alanine substituted + 24 Diphosphate  (cytosol)
   Genes: g.2143.peg.2602

46. Anteisopentadecanoyl-lipoteichoic acid synthesis n=24 unlinked D-alanine substituted
   Anteisopentadecanoyllipoteichoic acid (n=24), linked, unsubstituted + 24 D-alanine + 24 ATP → Anteisopentadecanoyllipoteichoic acid (n=24), linked, D-alanine substituted + 24 AMP + 24 H2O + 24 Diphosphate  (cytosol)
   Genes: g.2143.peg.2602

47. Isotetradecanoyl-lipoteichoic acid synthesis n=24 unlinked D-alanine substituted
   24 D-alanine + 24 ATP + Isotetradecanoyllipoteichoic acid (n=24), linked, unsubstituted → 24 AMP + 24 H2O + Isotetradecanoyllipoteichoic acid (n=24), linked, D-alanine substituted + 24 Diphosphate  (cytosol)
   Genes: g.2143.peg.2602

48. Isopentadecanoyl-lipoteichoic acid synthesis n=24 unlinked D-alanine substituted
   24 D-alanine + 24 ATP + Isopentadecanoyllipoteichoic acid (n=24), linked, unsubstituted → 24 AMP + 24 H2O + Isopentadecanoyllipoteichoic acid (n=24), linked, D-alanine substituted + 24 Diphosphate  (cytosol)
   Genes: g.2143.peg.2602

49. Isohexadecanoyl-lipoteichoic acid synthesis n=24 unlinked D-alanine substituted
   24 D-alanine + 24 ATP + Isohexadecanoyllipoteichoic acid (n=24), linked, unsubstituted → 24 AMP + 24 H2O + Isohexadecanoyllipoteichoic acid (n=24), linked, D-alanine substituted + 24 Diphosphate  (cytosol)
   Genes: g.2143.peg.2602

50. myristoyl-lipoteichoic acid synthesis (n=24), linked, N-acetylglucosamine substituted
   Myristoyllipoteichoic acid (n=24), linked, unsubstituted + 24 UDP-N-acetyl-alpha-D-glucosamine(2-) ⇌ 24 H+ + Myristoyllipoteichoic acid (n=24), linked, N-acetyl-D-glucosamine + 24 UDP  (cytosol)
   Genes: g.2143.peg.3564

51. palmitoyl-lipoteichoic acid synthesis (n=24), linked, N-acetylglucosamine substituted
   Palmitoyllipoteichoic acid (n=24), linked, unsubstituted + 24 UDP-N-acetyl-alpha-D-glucosamine(2-) ⇌ 24 H+ + Palmitoyllipoteichoic acid (n=24), linked, N-acetyl-D-glucosamine + 24 UDP  (cytosol)
   Genes: g.2143.peg.3564

52. anteisopentadecanoyl-lipoteichoic acid synthesis (n=24), linked, N-acetylglucosamine substituted
   Anteisopentadecanoyllipoteichoic acid (n=24), linked, unsubstituted + 24 UDP-N-acetyl-alpha-D-glucosamine(2-) ⇌ Anteisopentadecanoyllipoteichoic acid (n=24), linked, N-acetyl-D-glucosamine + 24 H+ + 24 UDP  (cytosol)
   Genes: g.2143.peg.3564

53. isotetradecanoyl-lipoteichoic acid synthesis (n=24), linked, N-acetylglucosamine substituted
   Isotetradecanoyllipoteichoic acid (n=24), linked, unsubstituted + 24 UDP-N-acetyl-alpha-D-glucosamine(2-) ⇌ 24 H+ + Isotetradecanoyllipoteichoic acid (n=24), linked, N-acetyl-D-glucosamine + 24 UDP  (cytosol)
   Genes: g.2143.peg.3564

54. isopentadecanoyl-lipoteichoic acid synthesis (n=24), linked, N-acetylglucosamine substituted
   Isopentadecanoyllipoteichoic acid (n=24), linked, unsubstituted + 24 UDP-N-acetyl-alpha-D-glucosamine(2-) ⇌ 24 H+ + Isopentadecanoyllipoteichoic acid (n=24), linked, N-acetyl-D-glucosamine + 24 UDP  (cytosol)
   Genes: g.2143.peg.3564

55. isohexadecanoyl-lipoteichoic acid synthesis (n=24), linked, N-acetylglucosamine substituted
   Isohexadecanoyllipoteichoic acid (n=24), linked, unsubstituted + 24 UDP-N-acetyl-alpha-D-glucosamine(2-) ⇌ 24 H+ + Isohexadecanoyllipoteichoic acid (n=24), linked, N-acetyl-D-glucosamine + 24 UDP  (cytosol)
   Genes: g.2143.peg.3564

56. UDP-N-acetylenolpyruvoylglucosamine reductase, EC 1.3.1.98
   H+ + NADPH + UDP-N-acetyl-3-O-(1-carboxyvinyl)-D-glucosamine → NADP+ + UDP-N-acetylmuramate  (cytosol)
   Genes: g.2143.peg.945

57. UDP-N-acetylmuramoyl-L-alanine synthetase, EC 6.3.2.8
   L-alanine + ATP + UDP-N-acetylmuramate → ADP + H+ + phosphate + UDP-N-acetylmuramoyl-L-alanine  (cytosol)
   Genes: g.2143.peg.2294

58. UDP-N-acetylmuramoyl-L-alanyl-D-glutamate synthetase, EC 6.3.2.9
   ATP + D-Glutamate + UDP-N-acetylmuramoyl-L-alanine → ADP + H+ + phosphate + UDP-N-acetylmuramoyl-L-alanyl-D-glutamate  (cytosol)
   Genes: g.2143.peg.2715

59. UDP-N-acetylmuramoyl-L-alanyl-D-glutamyl-meso-2,6-diaminopimelate synthetase, EC 6.3.2.13
   meso-2,6-Diaminoheptanedioate + ATP + UDP-N-acetylmuramoyl-L-alanyl-D-glutamate → ADP + H+ + phosphate + UDP-N-acetylmuramoyl-L-alanyl-D-gamma-glutamyl-meso-2,6-diaminopimelate  (cytosol)
   Genes: g.2143.peg.739

60. UDP-N-acetylmuramoyl-L-alanyl-D-glutamyl-meso-2,6-diaminopimeloyl-D-alanyl-D-alanine synthetase, EC 6.3.2.10
   D-Alanyl-D-alanine + ATP + UDP-N-acetylmuramoyl-L-alanyl-D-gamma-glutamyl-meso-2,6-diaminopimelate → ADP + H+ + phosphate + UDP-N-acetylmuramoyl-L-alanyl-D-glutamyl-meso-2,6-diaminopimeloyl-D-alanyl-D-alanine  (cytosol)
   Genes: g.2143.peg.386

61. Undecaprenyl diphosphate synthase, EC 2.5.1, 2.5.1.31, 2.5.1.
   Farnesyl diphosphate + 8 Isopentenyl diphosphate → 8 Diphosphate + Undecaprenyl diphosphate  (cytosol)
   Genes: g.2143.peg.1082 or g.2143.peg.3513

Genes: g.2143.peg.3564, g.2143.peg.2614, g.2143.peg.2602, g.2143.peg.2722, g.2143.peg.2741, g.2143.peg.530, g.2143.peg.1613, g.2143.peg.1952, g.2143.peg.3263, 536233.3.peg.3502, g.2143.peg.1957, g.2143.peg.1226, g.2143.peg.1184, 536233.3.peg.1206, 536233.3.peg.3364, g.2143.peg.3383, g.2143.peg.1470, g.2143.peg.3049, g.2143.peg.1123, g.2143.peg.516, g.2143.peg.2790, g.2143.peg.739, g.2143.peg.2412, g.2143.peg.2715, g.2143.peg.2294, g.2143.peg.945, g.2143.peg.97, g.2143.peg.1082, g.2143.peg.3513, g.2143.peg.386

Subsystem: Cell wall biosynthesis